# Cardiolipin Biosynthesis CL(i-12:0/i-22:0/a-15:0/i-13:0) (SMP0054337, PW055245)

Organism: Homo sapiens
Category: Disease

## Summary
Cardiolipin (CL) is an important component of the inner mitochondrial membrane where it constitutes about 20% of the total lipid composition. It is essential for the optimal function of numerous enzymes that are involved in mitochondrial energy metabolism. (Wikipedia) Cardiolipin biosynthesis occurs mainly in the mitochondria, but there also exists an alternative synthesis route for CDP-diacylglycerol that takes place in the endoplasmic reticulum. This second route may supplement this pathway. All membrane-localized enzymes are coloured dark green in the image. First, dihydroxyacetone phosphate (or glycerone phosphate) from glycolysis is used by the cytosolic enzyme glycerol-3-phosphate dehydrogenase [NAD(+)] to synthesize sn-glycerol 3-phosphate. Second, the mitochondrial outer membrane enzyme glycerol-3-phosphate acyltransferase esterifies an acyl-group to the sn-1 position of sn-glycerol 3-phosphate to form 1-acyl-sn-glycerol 3-phosphate (lysophosphatidic acid or LPA). Third, the enzyme 1-acyl-sn-glycerol-3-phosphate acyltransferase converts LPA into phosphatidic acid (PA or 1,2-diacyl-sn-glycerol 3-phosphate) by esterifying an acyl-group to the sn-2 position of the glycerol backbone. PA is then transferred to the inner mitochondrial membrane to continue cardiolipin synthesis. Fourth, magnesium-dependent phosphatidate cytidylyltransferase catalyzes the conversion of PA into CDP-diacylglycerol. Fifth, CDP-diacylglycerol--glycerol-3-phosphate 3-phosphatidyltransferase synthesizes phosphatidylglycerophosphate (PGP). Sixth, phosphatidylglycerophosphatase and protein-tyrosine phosphatase dephosphorylates PGP to form phosphatidylglycerol (PG). Last, cardiolipin synthase catalyzes the synthesis of cardiolipin by transferring a phosphatidyl group from a second CDP-diacylglycerol to PG. It requires a divalent metal cation cofactor. Newly synthesized cardiolipins undergo remodeling, a process carried out by the enzyme tafazzin. A mutated tafazzin gene disrupts this post-synthetic remodeling and causes Barth syndrome (BTHS), an X-linked human disease (PMID: 16973164). BTHS patients seem to lack acyl specificity and consequently, many potential cardiolipin species can exist (PMID: 16226238).

## Proteins
Phosphatidate cytidylyltransferase 2 (CDS2, O95674); Cardiolipin synthase (CRLS1, Q9UJA2); CDP-diacylglycerol--glycerol-3-phosphate 3-phosphatidyltransferase, mitochondrial (PGS1, Q32NB8); Glycerol-3-phosphate acyltransferase 1, mitochondrial (GPAM, Q9HCL2); Glycerol-3-phosphate dehydrogenase [NAD(+)], cytoplasmic (GPD1, P21695); Phosphatidylglycerophosphatase and protein-tyrosine phosphatase 1 (PTPMT1, Q8WUK0); 1-acyl-sn-glycerol-3-phosphate acyltransferase epsilon (AGPAT5, Q9NUQ2)

## Metabolites
CDP-DG(a-15:0/i-13:0); CDP-DG(i-12:0/i-22:0); CL(i-12:0/i-22:0/a-15:0/i-13:0); Coenzyme A; Cytidine monophosphate; Cytidine triphosphate; Dihydroxyacetone phosphate; Glycerol 3-phosphate; Hydrogen Ion; Isodocosanoyl-CoA; Isododecanoyl-CoA; LPA(i-12:0/0:0); NAD; NADH; PA(i-12:0/i-22:0); PG(i-12:0/i-22:0); PGP(i-12:0/i-22:0); Phosphate; Pyrophosphate; Water

## Steps
1. NADH + Dihydroxyacetone phosphate + Hydrogen Ion => NAD + Glycerol 3-phosphate; catalysed by Glycerol-3-phosphate dehydrogenase [NAD(+)], cytoplasmic (GPD1)
2. Isododecanoyl-CoA + Glycerol 3-phosphate => Coenzyme A + LPA(i-12:0/0:0); catalysed by Glycerol-3-phosphate acyltransferase 1, mitochondrial (GPAM)
3. LPA(i-12:0/0:0) + Isodocosanoyl-CoA => Coenzyme A + PA(i-12:0/i-22:0); catalysed by 1-acyl-sn-glycerol-3-phosphate acyltransferase epsilon (AGPAT5)
4. PA(i-12:0/i-22:0) + Cytidine triphosphate => CDP-DG(i-12:0/i-22:0) + Pyrophosphate; catalysed by Phosphatidate cytidylyltransferase 2 (CDS2); EC 2.7.7.41
5. CDP-DG(i-12:0/i-22:0) + Glycerol 3-phosphate => Cytidine monophosphate + PGP(i-12:0/i-22:0); catalysed by CDP-diacylglycerol--glycerol-3-phosphate 3-phosphatidyltransferase, mitochondrial (PGS1); EC 2.7.8.5
6. Water + PGP(i-12:0/i-22:0) => PG(i-12:0/i-22:0) + Phosphate; catalysed by Phosphatidylglycerophosphatase and protein-tyrosine phosphatase 1 (PTPMT1)
7. PG(i-12:0/i-22:0) + CDP-DG(a-15:0/i-13:0) => Cytidine monophosphate + CL(i-12:0/i-22:0/a-15:0/i-13:0); catalysed by Cardiolipin synthase (CRLS1)

## Linked pathways
Glycolysis via Dihydroxyacetone phosphate

## References
PMID 16678169, PMID 21173190, PMID 22409430, PMID 18238778, PMID 16460752, PMID 24549054, PMID 7772607, PMID 14702039, PMID 17974005